Inositol phosphate metabolism in Lacticaseibacillus paracasei
Subsystem of Lactobacillus paracasei strain RI-194 (Tjmoutinho/Lactobacillus), a genome-scale metabolic model of Lacticaseibacillus paracasei. It holds 3 reactions and 4 genes.
The model file names no subsystems; reactions are grouped by the subsystem or pathway that their identifiers have in BiGG, VMH, KEGG or MetaCyc, so a group may be only a fragment of its pathway.

1. 1D-myo-Inositol 1-phosphate phosphohydrolase, EC 3.1.3.25
   H2O + Inositol 1-phosphate -> Phosphate + L-Inositol  (cytosol)
   Genes: 1597__SBML_DOTkSBML_DOT__peg_._348

2. ATP:1D-myo-inositol-1,3,4,6-tetrakisphosphate 5-phosphotransferase, EC 2.7.1.140
   ATP + Inositol 1,3,4,6-tetrakisphosphate <-> ADP + Inositol 1,3,4,5,6-pentakisphosphate  (cytosol)
   Genes: 1597__SBML_DOTkSBML_DOT__peg_._1413 or 1597__SBML_DOTkSBML_DOT__peg_._1454 or 1597__SBML_DOTkSBML_DOT__peg_._2429

3. 1D-myo-Inositol 4-phosphate phosphohydrolase, EC 3.1.3.25
   H2O + Inositol 4-phosphate -> Phosphate + L-Inositol  (cytosol)
   Genes: 1597__SBML_DOTkSBML_DOT__peg_._348